Gut microbiome atlas model msp_0367: Biosynthesis of unsaturated fatty acids
Organism: Ruminococcus champanellensis (metagenomic species pangenome msp_0367)
3 reactions.
The model file names no subsystems; reactions are grouped by the subsystem or pathway that their identifiers have in BiGG, VMH, KEGG or MetaCyc, so a group may be only a fragment of its pathway.

reaction | equation | compartment | EC | gene rule | PMID
rxn07573 | NADPH + H+ + 3-Oxostearoyl-CoA -> NADP + 3-Hydroxystearoyl-CoA | cytosol | 1.1.1.- | - | -
rxn07725 | H2O + (2E,6Z,9Z,12Z,15Z,18Z,21Z)-Tetracosahepta-2,6,9,12,15,18,21-enoyl- CoA -> (6Z,9Z,12Z,15Z,18Z,21Z)-3-Hydroxytetracosahexa-6,9,12,15,18,21- enoyl-CoA | cytosol | 4.2.1.- | - | -
rxn07741 | H2O + (2E,6Z,9Z,12Z,15Z,18Z)-Tetracosahexa-2,6,9,12,15,18-enoyl-CoA -> (6Z,9Z,12Z,15Z,18Z)-3-Hydroxytetracosapenta-6,9,12,15,18-enoyl-CoA | cytosol | 4.2.1.- | - | -